Reactions with no subsystem in an organism or community that the file does not name
Subsystem of Diseases of signal transduction (crisostomi/biology-thesis), a genome-scale metabolic model of an organism or community that the file does not name. It holds 123 reactions.

1. Activated FGFR1 mutants bind FRS2 (reaction_5655269)
   Activated FGFR1 mutants + FRS2 => Activated FGFR1 mutants:FRS2  (plasma membrane)

2. Activated FGFR1 mutants and fusions phosphorylate PLCG1 (reaction_1839098)
   4 ATP + Activated FGFR1 mutants and fusions:PLCG1 => 4 ADP + Activated FGFR1 mutants and fusion:p-PLCG1  (cytosol)

3. Phosphorylation of BCR moiety of BCR-FGFR1 (reaction_1839067)
   2 ATP + BCR-p-FGFR1 fusion mutant dimer => pY177-BCR-p-FGFR1 fusion mutant dimer + 2 ADP  (cytosol)

4. p-BCR-pFGFR1 binds GRB2:GAB2 (reaction_1839095)
   pY177-BCR-p-FGFR1 fusion mutant dimer + GRB2:GAB2 => pY177-BCR1-p-FGFR1 mutant:GRB2:GAB2  (cytosol)

5. p-BCR-p-FGFR1 phosphorylates GAB2 (reaction_1839110)
   ATP + pY177-BCR1-p-FGFR1 mutant:GRB2:GAB2 => pY177-BCR-pY-FGFR1 mutant:GRB2:p-GAB2 + ADP  (cytosol)

6. BCR-FGFR1:GRB2:p-GAB2 binds PIK3R1 (reaction_1839114)
   pY177-BCR-pY-FGFR1 mutant:GRB2:p-GAB2 + PIK3R1 => p-Y177-BCR-pY-FGFR1 mutant:GRB2:p-GAB2:PIK3R1  (cytosol)

7. BCR-FGFR1 fusion:GRB2:p-GAB2:PIK3R1 binds PIK3CA (reaction_1839102)
   p-Y177-BCR-pY-FGFR1 mutant:GRB2:p-GAB2:PIK3R1 + PIK3CA => pY177-BCR-pY-FGFR1 mutant:GRB2:p-GAB1:PI3K  (cytosol)

8. Dimerization of cytosolic FGFR1 fusion proteins (reaction_1839031)
   2 cytosolic FGFR1 fusion mutants => cytosolic FGFR1 fusion mutant dimers  (cytosol)

9. Tyrosine kinase inhibitors bind and inhibit cytosolic FGFR1 fusion dimer phosphorylation (reaction_1839039)
   cytosolic FGFR1 fusion mutant dimers + 2 Tyrosine kinase inhibitors of FGFR1 fusion mutants => FGFR1 fusion mutant dimers:TKIs  (cytosol)

10. Phosphorylation of cytosolic FGFR1 fusion dimers (reaction_1839065)
   cytosolic FGFR1 fusion mutant dimers + 4 ATP => 4 ADP + cytosolic p-FGFR1 fusion mutant dimers  (cytosol)

11. Cytosolic FGFR1 fusion proteins bind PIK3R1 (reaction_1839078)
   PIK3R1 + cytosolic p-FGFR1 fusion mutant dimers => p-FGFR1 fusion mutant dimers:PIK3R1  (cytosol)

12. Activated cytosolic FGFR1 fusions bind PIK3CA (reaction_1839080)
   PIK3CA + p-FGFR1 fusion mutant dimers:PIK3R1 => p-FGFR1 mutant fusions:PI3K  (cytosol)

13. Phosphorylation of STAT5 by cytosolic FGFR1 fusions (reaction_1839112)
   ATP + STAT5A,STAT5B => p-STAT5A, p-STAT5B + ADP  (cytosol)

14. FGFR1OP-FGFR1 phosphorylates STAT1 and STAT3 (reaction_1888198)
   STAT1, STAT3 + ATP => p-Y701-STAT1, p-Y705-STAT3 + ADP  (cytosol)

15. Ligand-independent dimerization of overexpressed FGFR1c (reaction_5654544)
   2 FGFR1c => FGFR1c homodimer  (plasma membrane)

16. Ligand-independent dimerization of overexpressed FGFR1b (reaction_1982065)
   2 FGFR1b => FGFR1b homodimer  (plasma membrane)

17. Dimerization of FGFR1 point mutants with enhanced kinase activity (reaction_2023456)
   2 FGFR1 mutants with enhanced kinase activity => FGFR1 mutant dimers with enhanced kinase activity  (plasma membrane)

18. Plasma membrane FGFR1 fusions dimerize (reaction_8853322)
   2 plasma membrane FGFR1 fusions => Plasma membrane FGFR1 fusion dimers  (plasma membrane)

19. FGFR3 fusions dimerize (reaction_8853317)
   2 FGFR3 fusions => FGFR3 fusion dimers  (plasma membrane)

20. Activated FGFR3 fusions bind FRS2 (reaction_8853310)
   p-Y FGFR3 fusion dimers + FRS2 => p-Y FGFR3 fusions:FRS2  (plasma membrane)

21. Dimerization of FGFR3 t(4;14) translocation mutants (reaction_2038386)
   2 FGFR3 (4;14) translocation mutants => FGFR3 (4;14) translocation mutant dimers  (plasma membrane)

22. Constitutive dimerization of FGFR3 cysteine mutants (reaction_2012084)
   2 FGFR3 cysteine mutants => FGFR3 cysteine mutant dimers  (plasma membrane)

23. Dimerization of FGFR3 point mutants with enhanced kinase activity (reaction_2033476)
   2 FGFR3 point mutants with enhanced kinase activity => FGFR3 point mutant dimers with enhanced kinase activity  (plasma membrane)

24. p-4Y-PLCG1 dissociates from activated FGFR3 mutants (reaction_5655247)
   Activated FGFR3 mutants:p-4Y-PLCG1 => p-4Y-PLCG1 + Activated FGFR3 mutants  (plasma membrane)

25. Activated FGFR3 mutants bind FRS2 (reaction_5655262)
   Activated FGFR3 mutants + FRS2 => Activated FGFR3 mutants:FRS2  (plasma membrane)

26. Activated FGFR3 mutants bind PLCG1 (reaction_5655244)
   PI(3,4,5)P3 + Activated FGFR3 mutants + PLCG1 => Activated FGFR3 mutants: PLCG1  (plasma membrane)

27. Dimerization of FGFR2 ligand-independent mutants (reaction_2029983)
   2 FGFR2 ligand-independent mutants => FGFR2 ligand-independent mutant dimers  (plasma membrane)

28. FP-1039 acts as a ligand-trap for FGFR2b-binding ligands in endometrial cancer (reaction_2077421)
   FP-1039 + FGFR2b mutant-binding FGFs => FGFR2b mutant-binding FGFs:FP-1039  (extracellular region)

29. Dimerization of FGFR2 point mutants with enhanced kinase activity (reaction_2033479)
   2 FGFR2 mutants with enhanced kinase activity => FGFR2 mutant dimers with enhanced kinase activity  (plasma membrane)

30. FGFR2 fusions dimerize (reaction_8853319)
   2 FGFR2 fusions => FGFR2 fusion dimers  (plasma membrane)

31. Dimerization of overexpressed FGFR2 (reaction_2029988)
   2 Overexpressed FGFR2 => Overexpressed FGFR2 homodimers  (plasma membrane)

32. p-4Y-PLCG1 dissociates from activated FGFR2 mutants (reaction_5654748)
   Activated FGFR2 mutants:p-4Y-PLCG1 => Activated FGFR2 mutants + p-4Y-PLCG1  (plasma membrane)

33. Activated FGFR2 mutants bind PLCG1 (reaction_5655343)
   Activated FGFR2 mutants + PI(3,4,5)P3 + PLCG1 => Activated FGFR2 mutants:PLCG1  (plasma membrane)

34. Activated FGFR2 mutants bind FRS2 (reaction_5655339)
   Activated FGFR2 mutants + FRS2 => Activated FGFR2 mutants:FRS2  (plasma membrane)

35. Constitutive dimerization of FGFR4 Y367C mutant (reaction_2012086)
   2 FGFR4 Y367C => FGFR4 Y367C mutant dimer  (plasma membrane)

36. Dimerization of FGFR4 mutants with enhanced kinase activity (reaction_2038946)
   2 FGFR4 enhanced kinase mutants => FGFR4 enhanced kinase mutant dimers  (plasma membrane)

37. p-4Y-PLCG1 dissociates from activated FGFR4 mutants (reaction_5655336)
   Activated FGFR4 mutants:p-4Y-PLCG1 => p-4Y-PLCG1 + Activated FGFR4 mutants  (plasma membrane)

38. Activated FGFR4 mutants bind FRS2 (reaction_5655351)
   Activated FGFR4 mutants + FRS2 => Activated FGFR4 mutants:FRS2  (plasma membrane)

39. Activated FGFR4 mutants bind PLCG1 (reaction_5655313)
   PI(3,4,5)P3 + Activated FGFR4 mutants + PLCG1 => Activated FGFR4 mutants:PLCG1  (plasma membrane)

40. TFC7L2 mutants don't bind CTBP (reaction_5334052)
   CTBPs + TCF7L2 mutants =>  (nucleoplasm)

41. CTNNB1 T41 mutants aren't phosphorylated by GSK3beta (reaction_4839638)
   ATP + pS45-CTNNB1 T41 mutants:Axin:GSK3:CK1alpha:APC:PP2A:AMER1 complex =>  (cytosol)

42. CTNNB1 S33 mutants aren't phosphorylated by GSK3beta (reaction_4839634)
   pS37,T41,S45-CTNNB1 S33 mutants:Axin:GSK3:CK1alpha:APC:PP2A:AMER1 complex + ATP =>  (cytosol)

43. CTNNB1 S37 mutants aren't phosphorylated by GSK3beta (reaction_4839635)
   pT41,S45-CTNNB1 S37 mutants:Axin:GSK3:CK1alpha:APC:PP2A:AMER1 complex + ATP =>  (cytosol)

44. CTNNB1 S45 mutants aren't phosphorylated by CK1alpha (reaction_4827388)
   ATP + CTNNB1 S45 mutants:AXIN:GSK3:CK1alpha:APC:PP2A:AMER1 complex =>  (cytosol)

45. XAV939 binds tankyrase to stabilize axin and inhibit WNT signaling (reaction_5262606)
   TNKS1/2 + XAV939 => TNKS1/2:XAV939  (cytosol)

46. APC truncation mutants have impaired AXIN binding (reaction_4791278)
   CSNK1A1 + PP2A + AMER1 + AXIN1 + GSK3B + APC truncation mutants =>  (cytosol)

47. Truncated AMER1 mutants destabilize the destruction complex (reaction_4839746)
   CSNK1A1 + PP2A + truncated AMER1 mutants + AXIN1 + K63polyUb-APC + GSK3B =>  (cytosol)

48. RNF43 frameshift mutants show enhanced WNT siganling (reaction_5340587)
   N4GlycoAsn-PalmS-WNT3A:FZD:LRP5/6 + RNF43 mutants =>  (plasma membrane)

49. AXIN mutants destabilize the destruction complex (reaction_4839734)
   CSNK1A1 + PP2A + AMER1 + truncation and missense AXIN mutants + K63polyUb-APC + GSK3B =>  (cytosol)

50. NOTCH1 t(7;9)(NOTCH1:M1580_K2555) does not bind DLL4 (reaction_2660815)
   NOTCH1 t(7;9)(NOTCH1:M1580_K2555) + DLL4 =>  (plasma membrane)

51. NOTCH1 t(7;9)(NOTCH1:M1580_K2555) does not bind JAG2 (reaction_2660816)
   NOTCH1 t(7;9)(NOTCH1:M1580_K2555) + JAG2 =>  (plasma membrane)

52. NOTCH1 t(7;9)(NOTCH1:M1580_K2555) does not bind DLL1 (reaction_2660819)
   NOTCH1 t(7;9)(NOTCH1:M1580_K2555) + DLL1 =>  (plasma membrane)

53. NOTCH1 t(7;9)(NOTCH1:M1580_K2555) does not bind JAG1 (reaction_2660822)
   NOTCH1 t(7;9)(NOTCH1:M1580_K2555) + JAG1 =>  (plasma membrane)

54. NOTCH1 PEST domain mutants bind DLL4 (reaction_2769000)
   NOTCH1 PEST domain mutants + DLL4 => DLL4:NOTCH1 PEST Domain Mutants  (plasma membrane)

55. NOTCH1 PEST domain mutants stimulate HES5 transcription (reaction_2220966)
   HES5 gene => HES5  (nucleoplasm)

56. NOTCH1 PEST domain mutants bind JAG2 (reaction_2768993)
   NOTCH1 PEST domain mutants + JAG2 => JAG2:NOTCH1 PEST Domain Mutants  (plasma membrane)

57. NOTCH1 PEST domain mutants bind JAG1 (reaction_2768999)
   NOTCH1 PEST domain mutants + JAG1 => JAG1:NOTCH1 PEST Domain Mutants  (plasma membrane)

58. ADAM10/17 cleaves ligand-bound NOTCH1 PEST domain mutants to produce NEXT1 PEST domain mutants (reaction_2220944)
   Ub-DLL/JAG:NOTCH1 PEST Domain Mutants => Ub-DLL/JAG:NOTCH1 fragment + NEXT1 PEST domain mutants  (plasma membrane)

59. NOTCH1 PEST domain mutants stimulate HES1 transcription (reaction_2220979)
   HES1 gene => HES1  (nucleoplasm)

60. NOTCH1 PEST domain mutants stimulate HEY transcription (reaction_2220981)
   HEY Genes => HEY  (nucleoplasm)

61. NICD1 PEST domain mutants displace co-repressor complex from RBPJ (CSL) (reaction_2220982)
   NICD1 PEST Domain Mutants + RBPJ:NCOR corepressor complex => NICD1 PEST domain mutants:RBPJ:SNW1 + NCOR:HDAC:TBL1  (nucleoplasm)

62. NICD1 PEST domain mutants in complex with RBPJ (CSL) bind MAML (reaction_2220964)
   CREBBP + PCAF + NICD1 PEST domain mutants:RBPJ:SNW1 + EP300 + MAML => NOTCH1 PEST Domain Mutants Coactivator Complex  (nucleoplasm)

63. NOTCH1 PEST domain mutants bind MYC promoter (reaction_4396393)
   NOTCH1 PEST Domain Mutants Coactivator Complex + MYC gene => NOTCH1 PEST Domain Mutants Coactivator Complex:MYC Gene  (nucleoplasm)

64. NOTCH1 PEST domain mutants bind HES1 promoter (reaction_4396392)
   HES1 gene + NOTCH1 PEST Domain Mutants Coactivator Complex => NOTCH1 PEST Domain Mutants Coactivator Complex:HES1 Gene  (nucleoplasm)

65. NOTCH1 PEST domain mutants bind promoters of HEY genes (reaction_4396402)
   NOTCH1 PEST Domain Mutants Coactivator Complex + HEY Genes => NOTCH1 PEST Domain Mutants Coactivator Complex:HEY Genes  (nucleoplasm)

66. NOTCH1 PEST domain mutants bind HES5 promoter (reaction_4396401)
   NOTCH1 PEST Domain Mutants Coactivator Complex + HES5 gene => NOTCH1 PEST Domain Mutants Coactivator Complex:HES5 Gene  (nucleoplasm)

67. NOTCH1 PEST domain mutants coactivator complex binds CDK8:CCNC (reaction_2220957)
   NOTCH1 PEST Domain Mutants Coactivator Complex + CDK8:CCNC => NOTCH1 PEST Domain Mutants Coactivator Complex:CDK8:CCNC  (nucleoplasm)

68. CDK8 phosphorylates NICD1 PEST domain mutants (reaction_2220971), EC 2.7.11.22
   ATP + NOTCH1 PEST Domain Mutants Coactivator Complex:CDK8:CCNC => p-NICD1 PEST domain mutants + ADP + CREBBP + PCAF + CDK8:CCNC + RBPJ:SNW1 + EP300 + MAML  (nucleoplasm)

69. p-NICD1 PEST domain mutants do not bind FBXW7 (reaction_2220967)
   p-NICD1 PEST domain mutants + FBXW7:SKP1:CUL1:RBX1 =>  (nucleoplasm)

70. NOTCH1 PEST domain mutants stimulate MYC transcription (reaction_2220985)
   MYC gene => MYC  (nucleoplasm)

71. NOTCH1 PEST domain mutants bind DLL1 (reaction_2769008)
   NOTCH1 PEST domain mutants + DLL1 => DLL1:NOTCH1 PEST Domain Mutants  (plasma membrane)

72. FBXW7 WD mutants do not bind NICD1 (reaction_2220978)
   FBXW7 WD mutants:SKP1:CUL1:RBX1 + p-NICD1 =>  (nucleoplasm)

73. NOTCH1 HD+PEST domain mutants bind DLL1 (reaction_2900748)
   NOTCH1 HD+PEST Domain Mutants + DLL1 => DLL1:NOTCH1 HD+PEST Domain Mutants  (plasma membrane)

74. NOTCH1 HD+PEST domain mutants bind DLL4 (reaction_2900747)
   NOTCH1 HD+PEST Domain Mutants + DLL4 => DLL4:NOTCH1 HD+PEST Domain Mutants  (plasma membrane)

75. NOTCH1 HD+PEST domain mutants bind JAG1 (reaction_2900743)
   NOTCH1 HD+PEST Domain Mutants + JAG1 => JAG1:NOTCH1 HD+PEST Domain Mutants  (plasma membrane)

76. NOTCH1 HD+PEST domain mutants are cleaved by ADAM10/17 irrespective of ligand binding (reaction_2220976)
   NOTCH1 HD+PEST Domain Mutants/Ub-DLL/JAG:NOTCH1 HD+PEST Domain Mutants => NOTCH1 HD+PEST Domain Mutant Fragments/Ub-DLL/JAG:NOTCH1 HD+PEST Domain Mutant Fragments + NEXT1 PEST domain mutants  (plasma membrane)

77. NOTCH1 HD+PEST domain mutants bind JAG2 (reaction_2900756)
   NOTCH1 HD+PEST Domain Mutants + JAG2 => JAG2:NOTCH1 HD+PEST Domain Mutants  (plasma membrane)

78. NOTCH1 HD domain mutants bind DLL4 (reaction_2691211)
   DLL4 + NOTCH1 HD domain mutants => DLL4:NOTCH1 HD domain mutants  (plasma membrane)

79. NOTCH1 HD domain mutants bind JAG1 (reaction_2691226)
   JAG1 + NOTCH1 HD domain mutants => JAG1:NOTCH1 HD domain mutants  (plasma membrane)

80. NOTCH1 HD domain mutants bind JAG2 (reaction_2691214)
   JAG2 + NOTCH1 HD domain mutants => JAG2:NOTCH1 HD domain mutants  (plasma membrane)

81. NOTCH1 HD domain mutants bind DLL1 (reaction_2691219)
   DLL1 + NOTCH1 HD domain mutants => DLL1:NOTCH1 HD domain mutants  (plasma membrane)

82. Dissociation of phosphorylated PLCG1 from ligand-responsive p-6Y-EGFR mutants (reaction_1247842)
   Ligand-responsive p-6Y-EGFR mutants:p-Y472,771,783,1254-PLCG1 => p-4Y-PLCG1 + Ligand-responsive p-6Y-EGFR mutant dimers  (plasma membrane)

83. PLCG1 binds to ligand-responsive p-6Y-EGFR mutants (reaction_1247841)
   Ligand-responsive p-6Y-EGFR mutant dimers + PLCG1 => Ligand-responsive p-6Y-EGFR mutants:PLCG1  (plasma membrane)

84. Spontaneous dimerization of ligand-responsive EGFR mutants (reaction_1220614)
   2 Ligand-responsive EGFR mutants:HSP90:CDC37 => Ligand-responsive EGFR mutants dimer  (plasma membrane)

85. EGF-induced dimerization of ligand-responsive EGFR mutants (reaction_1220613)
   2 EGF:Ligand-responsive EGFR mutants:HSP90:CDC37 => EGF:Ligand-responsive EGFR mutants dimer  (plasma membrane)

86. HSP90 is inactivated by binding to benzaquinoid ansamycins (reaction_1218824)
   HSP90 + 2 Benzoquinoid ansamycins => HSP90:Benzoquinoid ansamycins  (cytosol)

87. Ligand-independent dimerization of EGFRvIII mutant (reaction_1248002)
   2 EGFRvIII mutant:HSP90:CDC37 => EGFRvIII mutant dimer  (plasma membrane)

88. Dissociation of phosphorylated PLC-gamma 1 from p-EGFRvIII mutant (reaction_5637800)
   p-5Y-EGFRvIII:p-Y771,Y783,Y1254-PLCG1 => p-5Y-EGFRvIII mutant dimer + p-4Y-PLCG1  (plasma membrane)

89. PLC-gamma 1 binds to p-EGFRvIII mutant (reaction_5637792)
   p-5Y-EGFRvIII mutant dimer + PLCG1 => p-5Y-EGFRvIII:PLCG1  (plasma membrane)

90. AKT1 E17K mutant phosphorylates BAD (reaction_2399941)
   ATP + BAD => p-S99-BAD + ADP  (cytosol)

91. PIP2-bound p-S473-AKT1 mutant binds PIP2-bound PDPK1 (reaction_2243937)
   p-S473-AKT1 E17K mutant:PIP2 + PDPK1:PIP2 => PDPK1:p-S473-AKT1 E17K mutant:PIP2  (plasma membrane)

92. AKT1 E17K mutant phosphorylates p21Cip1 and p27Kip1 (reaction_2399969)
   CDKN1A,CDKN1B + ATP => p-T-CDKN1A/B + ADP  (cytosol)

93. AKT1 E17K mutant phosphorylates CHUK (IKKalpha) (reaction_2400001)
   CHUK + ATP => ADP + p-T23-CHUK  (cytosol)

94. AKT1 E17K mutant phosphorylates MDM2 (reaction_2399981)
   2 ATP + MDM2 => p-S166,S188-MDM2 + 2 ADP  (cytosol)

95. AKT1 E17K mutant phosphorylates TSC2, inhibiting it (reaction_2399982)
   2 ATP + TSC2 => p-S939,T1462-TSC2 + 2 ADP  (cytosol)

96. AKT1 E17K mutant phosphorylates AKT1S1 (PRAS40) (reaction_2399977)
   2 ATP + AKT1S1 => 2 ADP + p-S183,T246-AKT1S1  (cytosol)

97. AKT inhibitors block AKT membrane recruitment (reaction_2400010)
   AKT/AKT1 E17K mutant + AKT inhibitors => AKT inhibitors:AKT  (cytosol)

98. AKT1 E17K mutant phosphorylates NR4A1 (NUR77) (reaction_2399988)
   ATP + NR4A1 => ADP + p-S351-NR4A1  (nucleoplasm)

99. AKT1 E17K mutant phosphorylates caspase-9 (reaction_2399985)
   ATP + CASP9(1-416) => p-S196-CASP9(1-416) + ADP  (cytosol)

100. AKT1 E17K mutant phosphorylates CREB1 (reaction_2399996)
   ATP + CREB1 => ADP + p-S133-CREB1  (nucleoplasm)

101. AKT1 E17K mutant phosphorylates GSK3 (reaction_2399966)
   ATP + GSK3 => ADP + p-S9/21-GSK3  (cytosol)

102. AKT1 E17K mutant phosphorylates RSK (reaction_2399999)
   2 ATP + RPS6KB2 => 2 ADP + p-S15,S356-RPS6KB2  (nucleoplasm)

103. AKT1 E17K mutant phosphorylates forkhead box transcription factors (reaction_2399992)
   3 ATP + FOXO1,FOXO3,FOXO4,(FOXO6) => 3 ADP + p-T24,S256,S319-FOXO1,p-T32,S253,S315-FOXO3,p-T32,S197,S262-FOXO4,(p-T26,S184-FOXO6)  (nucleoplasm)

104. Dimerization of BRAF V600E splice variants contributes to BRAF inhibitor resistance (reaction_6802930)
   2 V600E BRAF splice variants => V600E BRAF splice variant dimer  (cytosol)

105. BRAF and RAF fusion mutant dimers are phosphorylated (reaction_6802927), EC 2.7.12.1
   4 ATP + BRAF/RAF fusion dimers => p-BRAF/RAF fusion dimers + 4 ADP  (cytosol)

106. p-BRAF and RAF fusion dimers bind MAP2Ks and MAPKs (reaction_6802934)
   p-BRAF/RAF fusion dimers + RAF/MAPK scaffolds + MAP2K homo/heterodimers + MAPKs => p-BRAF/RAF fusion dimers:MAP2Ks:MAPKs:scaffold proteins  (cytosol)

107. p-BRAF and RAF fusion dimers phosphorylate MAP2Ks (reaction_6802933)
   2 ATP + p-BRAF/RAF fusion dimers:MAP2Ks:MAPKs:scaffold proteins => 2 ADP + p-BRAF/RAF fusion dimers:p-2S MAP2Ks:MAPKs:scaffold proteins  (cytosol)

108. MAPKs are phosphorylated downstream of BRAF and RAF fusion dimers (reaction_6802935)
   2 ATP + p-BRAF/RAF fusion dimers:p-2S MAP2Ks:MAPKs:scaffold proteins => 2 ADP + p-BRAF/RAF fusion dimers:p-2S MAP2Ks:p-T,Y MAPKs:scaffold proteins  (cytosol)

109. Dissociation of BRAF/RAF fusion complex (reaction_6802932)
   p-BRAF/RAF fusion dimers:p-2S MAP2Ks:p-T,Y MAPKs:scaffold proteins => p-BRAF/RAF fusion dimers + p-T,Y MAPKs + RAF/MAPK scaffolds + p-2S MAP2K homo/heterodimers  (cytosol)

110. High kinase activity BRAF mutants bind MAP2Ks and MAPKs (reaction_6802912)
   RAF/MAPK scaffolds + MAP2K homo/heterodimers + MAPKs + high kinase activity BRAF mutants => high kinase activity BRAF mutants:scaffold:MAP2K:MAPK complex  (cytosol)

111. High kinase activity BRAF complexes phosphorylate MAP2Ks (reaction_6802911)
   2 ATP + high kinase activity BRAF mutants:scaffold:MAP2K:MAPK complex => high kinase activity BRAF mutants:scaffold:p-2S MAP2K:MAPK complex + 2 ADP  (cytosol)

112. Activated MAP2Ks phosphorylate MAPKs downstream of high kinase activity BRAF mutants (reaction_6802910), EC 2.7.12.1
   high kinase activity BRAF mutants:scaffold:p-2S MAP2K:MAPK complex + 2 ATP => high kinase activity BRAF mutants:scaffold:p-2S MAP2K:p-T,Y MAPK complex + 2 ADP  (cytosol)

113. Dissociation of high activity BRAF complexes (reaction_6803227)
   high kinase activity BRAF mutants:scaffold:p-2S MAP2K:p-T,Y MAPK complex => p-T,Y MAPKs + RAF/MAPK scaffolds + p-2S MAP2K homo/heterodimers + high kinase activity BRAF mutants  (cytosol)

114. Inhibitors bind and inhibit highly active BRAF mutants (reaction_6802938)
   BRAF inhibitors + high kinase activity BRAF mutants => BRAF inhibitors:high kinase activity BRAF mutants  (cytosol)

115. processing defective Hh variants are degraded by the proteasome (reaction_5387392)
   ub-SHH variants => Ub  (cytosol)

116. HPE SHH variants don't undergo autoproteolytic cleavage (reaction_5358460)
   SHH variants + CHOL =>  (endoplasmic reticulum lumen)

117. TGFBR2 does not recruit TGFBR1 LBD Mutants (reaction_3656382)
   2 TGFBR1 LBD Mutants:FKBP1A + Dimeric TGFB1:TGFBR2 homodimer =>  (plasma membrane)

118. SMAD4 MH2 Domain Mutants do not bind phosphorylated SMAD2 and SMAD3 (reaction_3311014)
   2 p-2S-SMAD2/3 + SMAD4 MH2 domain mutants =>  (cytosol)

119. Phosphorylated SMAD2/3 MH2 Domain Mutants do not bind SMAD4 (reaction_3315483)
   SMAD4 + 2 p-2S-SMAD2/3 MH2 Domain Mutants =>  (cytosol)

120. Defective RBP4 does not bind atROL (reaction_2466828)
   RBP4 mutants + atROL =>  (extracellular region)

121. Defective RDH12 does not reduce atRAL to atROL (reaction_2471670), EC 1.1.1.300
   H+ + atRAL + NADPH =>  (cytosol)

122. Defective RDH5 does not oxidise 11cROL to 11cRAL and causes RPA (reaction_2466832), EC 1.1.1.105
   RLBP1:11cROL + NAD+ =>  (cytosol)

123. Defective RDH12 does not reduce atRAL to atROL and causes LCA13 (reaction_2466861), EC 1.1.1.300
   H+ + atRAL + NADPH =>  (cytosol)